One subsystem of Gut microbiome atlas model msp_0627, a genome-scale metabolic model of Bifidobacterium breve (metagenomic species pangenome msp_0627): 6 reactions.
The model file names no subsystems; reactions are grouped by the subsystem or pathway that their identifiers have in BiGG, VMH, KEGG or MetaCyc, so a group may be only a fragment of its pathway.

reaction | equation | compartment | EC | gene rule | PMID
2-Hydroxybutyrate:NAD+ oxidoreductase | NADH + H+ + 2-Oxobutyrate => NAD + 2-Hydroxybutyrate | cytosol | 1.1.1.27 | - | -
Propane-1,2-diol:NAD+ oxidoreductase | NADH + H+ + L-Lactaldehyde => NAD + 1,2-Propanediol | cytosol | 1.1.1.77 | - | -
2-Hydroxybutane-1,2,3-tricarboxylate hydro-lyase | 2-Methylcitrate <=> H2O + cis-2-Methylaconitate | cytosol | 4.2.1.79 | - | -
Acetyl-CoA:formate C-acetyltransferase | CoA + 2-Oxobutyrate => Formate + Propionyl-CoA | cytosol | 2.3.1.54 | - | -
acetyl-CoA:phosphate acetyltransferase | Phosphate + H+ + Propionyl-CoA <=> CoA + Propionyl phosphate | cytosol | 2.3.1.8 | - | -
ATP:acetate phosphotransferase | ADP + Propionyl phosphate => ATP + H+ + Propionate | cytosol | 2.7.2.1, 2.7.2.15 | - | -

Subsystem: Propanoate metabolism